tmpcompute (MatheusAmorim7/archivesforfastcore): Transport, Mitochondrial
Organism: an organism or community that the file does not name
87 reactions.
The model file names no subsystems; reactions are grouped by the subsystem or pathway that their identifiers have in BiGG, VMH, KEGG or MetaCyc, so a group may be only a fragment of its pathway.

- GTP(m) [mito] + GDP(c) [cyto] → GTP(c) [cyto] + GDP(m) [mito]. Mitochondrial Carrier (MC) TCDB:2.A.29.21.1, no gene assigned.
- Malonate(c) [cyto] + Pi(m) [mito] ⇌ Malonate(m) [mito] + Pi(c) [cyto]. Mitochondrial Carrier (MC) TCDB:2.A.29.2.2, no gene assigned.
- GSH(c) [cyto] + Pi(m) [mito] ⇌ GSH(m) [mito] + Pi(c) [cyto]. Mitochondrial Carrier (MC) TCDB:2.A.29.2.7, no gene assigned.
- AKG(c) [cyto] + Pi(m) [mito] ⇌ AKG(m) [mito] + Pi(c) [cyto]. Mitochondrial Carrier (MC) TCDB:2.A.29.2.7, no gene assigned.
- Oxalate(c) [cyto] + Pi(m) [mito] ⇌ Oxalate(m) [mito] + Pi(c) [cyto]. Mitochondrial Carrier (MC) TCDB:2.A.29.2.7, no gene assigned.
- Citrate(m) [mito] + Oxalate(c) [cyto] ⇌ Citrate(c) [cyto] + Oxalate(m) [mito]. Mitochondrial Carrier (MC) TCDB:2.A.29.7.2, no gene assigned.
- Citrate(c) [cyto] + Succinate(m) [mito] ⇌ Citrate(m) [mito] + Succinate(c) [cyto]. Mitochondrial Carrier (MC) TCDB:2.A.29.7.2, no gene assigned.
- AKG(c) [cyto] + Succinate(m) [mito] ⇌ AKG(m) [mito] + Succinate(c) [cyto]. Mitochondrial Carrier (MC) TCDB:2.A.29.2.2, no gene assigned.
- cis-Aconitate(m) [mito] + AKG(c) [cyto] ⇌ cis-Aconitate(c) [cyto] + AKG(m) [mito]. Mitochondrial Carrier (MC) TCDB:2.A.29.7.2, no gene assigned.
- Citrate(m) [mito] + H+(PG)(m) [mito] + AKG(c) [cyto] ⇌ Citrate(c) [cyto] + H+(PG)(c) [cyto] + AKG(m) [mito]. Mitochondrial Carrier (MC) TCDB:2.A.29.7.2, no gene assigned.
- Isocitrate(m) [mito] + H+(PG)(m) [mito] + AKG(c) [cyto] ⇌ Isocitrate(c) [cyto] + H+(PG)(c) [cyto] + AKG(m) [mito]. Mitochondrial Carrier (MC) TCDB:2.A.29.7.2, no gene assigned.
- cis-Aconitate(m) [mito] + H+(PG)(m) [mito] + AKG(c) [cyto] ⇌ cis-Aconitate(c) [cyto] + H+(PG)(c) [cyto] + AKG(m) [mito]. Mitochondrial Carrier (MC) TCDB:2.A.29.7.2, no gene assigned.
- GSH(c) [cyto] + AKG(m) [mito] ⇌ GSH(m) [mito] + AKG(c) [cyto]. Mitochondrial Carrier (MC) TCDB:2.A.29.2.1, no gene assigned.
- 2-Oxobutyrate(c) [cyto] + H+(PG)(c) [cyto] → 2-Oxobutyrate(m) [mito] + H+(PG)(m) [mito]. TCDB:2.A.1.13.5 TCDB:2.A.1.13.1, no gene assigned.
- 2-Oxobutyrate(c) [cyto] + H+(PG)(m) [mito] ⇌ 2-Oxobutyrate(m) [mito] + H+(PG)(c) [cyto]. TCDB:2.A.1.13.5 TCDB:2.A.1.13.1, no gene assigned.
- Phenylalanine(m) [mito] + H+(PG)(c) [cyto] → Phenylalanine(c) [cyto] + H+(PG)(m) [mito]. Transport reaction, no gene assigned.
- Citrate(m) [mito] + H+(PG)(m) [mito] + Succinate(c) [cyto] ⇌ Citrate(c) [cyto] + H+(PG)(c) [cyto] + Succinate(m) [mito]. Mitochondrial Carrier (MC) TCDB:2.A.29.7.2, no gene assigned.
- Succinate(c) [cyto] + Sulfate(m) [mito] ⇌ Succinate(m) [mito] + Sulfate(c) [cyto]. Mitochondrial Carrier (MC) TCDB:2.A.29.2.2, no gene assigned.
- Succinate(c) [cyto] + Sulfite(m) [mito] ⇌ Succinate(m) [mito] + Sulfite(c) [cyto]. Mitochondrial Carrier (MC) TCDB:2.A.29.2.2, no gene assigned.
- Isocitrate(m) [mito] + Succinate(c) [cyto] ⇌ Isocitrate(c) [cyto] + Succinate(m) [mito]. Mitochondrial Carrier (MC) TCDB:2.A.29.7.2, no gene assigned.
- cis-Aconitate(m) [mito] + Succinate(c) [cyto] ⇌ cis-Aconitate(c) [cyto] + Succinate(m) [mito]. Mitochondrial Carrier (MC) TCDB:2.A.29.7.2, no gene assigned.
- Isocitrate(m) [mito] + H+(PG)(m) [mito] + Succinate(c) [cyto] ⇌ Isocitrate(c) [cyto] + H+(PG)(c) [cyto] + Succinate(m) [mito]. Mitochondrial Carrier (MC) TCDB:2.A.29.7.2, no gene assigned.
- cis-Aconitate(m) [mito] + H+(PG)(m) [mito] + Succinate(c) [cyto] ⇌ cis-Aconitate(c) [cyto] + H+(PG)(c) [cyto] + Succinate(m) [mito]. Mitochondrial Carrier (MC) TCDB:2.A.29.7.2, no gene assigned.
- Citrate(m) [mito] + H+(PG)(m) [mito] + Oxalate(c) [cyto] ⇌ Citrate(c) [cyto] + H+(PG)(c) [cyto] + Oxalate(m) [mito]. Mitochondrial Carrier (MC) TCDB:2.A.29.7.2, no gene assigned.
- Isocitrate(m) [mito] + H+(PG)(m) [mito] + Malate(c) [cyto] ⇌ Isocitrate(c) [cyto] + H+(PG)(c) [cyto] + Malate(m) [mito]. Mitochondrial Carrier (MC) TCDB:2.A.29.7.2, no gene assigned.
- Isocitrate(m) [mito] + H+(PG)(m) [mito] + Oxalate(c) [cyto] ⇌ Isocitrate(c) [cyto] + H+(PG)(c) [cyto] + Oxalate(m) [mito]. Mitochondrial Carrier (MC) TCDB:2.A.29.7.2, no gene assigned.
- cis-Aconitate(m) [mito] + H+(PG)(m) [mito] + Malate(c) [cyto] ⇌ cis-Aconitate(c) [cyto] + H+(PG)(c) [cyto] + Malate(m) [mito]. Mitochondrial Carrier (MC) TCDB:2.A.29.7.2, no gene assigned.
- cis-Aconitate(m) [mito] + H+(PG)(m) [mito] + Oxalate(c) [cyto] ⇌ cis-Aconitate(c) [cyto] + H+(PG)(c) [cyto] + Oxalate(m) [mito]. Mitochondrial Carrier (MC) TCDB:2.A.29.7.2, no gene assigned.
- Lysine(c) [cyto] + Arginine(m) [mito] + H+(PG)(m) [mito] ⇌ Lysine(m) [mito] + Arginine(c) [cyto] + H+(PG)(c) [cyto]. Mitochondrial Carrier (MC) TCDB:2.A.29.19.1, no gene assigned.
- Lysine(c) [cyto] + Ornithine(m) [mito] + H+(PG)(m) [mito] ⇌ Lysine(m) [mito] + Ornithine(c) [cyto] + H+(PG)(c) [cyto]. Mitochondrial Carrier (MC) TCDB:2.A.29.19.1, no gene assigned.
- Lysine(c) [cyto] + Histidine(m) [mito] + H+(PG)(m) [mito] ⇌ Lysine(m) [mito] + Histidine(c) [cyto] + H+(PG)(c) [cyto]. Mitochondrial Carrier (MC) TCDB:2.A.29.19.1, no gene assigned.
- Lysine(c) [cyto] + Citrulline(m) [mito] + H+(PG)(m) [mito] ⇌ Lysine(m) [mito] + Citrulline(c) [cyto] + H+(PG)(c) [cyto]. Mitochondrial Carrier (MC) TCDB:2.A.29.19.1, no gene assigned.
- Arginine(c) [cyto] + Lysine(m) [mito] + H+(PG)(m) [mito] ⇌ Arginine(m) [mito] + Lysine(c) [cyto] + H+(PG)(c) [cyto]. Mitochondrial Carrier (MC) TCDB:2.A.29.19.1, no gene assigned.
- Ornithine(c) [cyto] + Lysine(m) [mito] + H+(PG)(m) [mito] ⇌ Ornithine(m) [mito] + Lysine(c) [cyto] + H+(PG)(c) [cyto]. Mitochondrial Carrier (MC) TCDB:2.A.29.19.1, no gene assigned.
- Histidine(c) [cyto] + Lysine(m) [mito] + H+(PG)(m) [mito] ⇌ Histidine(m) [mito] + Lysine(c) [cyto] + H+(PG)(c) [cyto]. Mitochondrial Carrier (MC) TCDB:2.A.29.19.1, no gene assigned.
- Citrulline(c) [cyto] + Lysine(m) [mito] + H+(PG)(m) [mito] ⇌ Citrulline(m) [mito] + Lysine(c) [cyto] + H+(PG)(c) [cyto]. Mitochondrial Carrier (MC) TCDB:2.A.29.19.1, no gene assigned.
- Arginine(c) [cyto] + Ornithine(m) [mito] + H+(PG)(m) [mito] ⇌ Arginine(m) [mito] + Ornithine(c) [cyto] + H+(PG)(c) [cyto]. Mitochondrial Carrier (MC) TCDB:2.A.29.19.1, no gene assigned.
- Arginine(c) [cyto] + Histidine(m) [mito] + H+(PG)(m) [mito] ⇌ Arginine(m) [mito] + Histidine(c) [cyto] + H+(PG)(c) [cyto]. Mitochondrial Carrier (MC) TCDB:2.A.29.19.1, no gene assigned.
- Arginine(c) [cyto] + Citrulline(m) [mito] + H+(PG)(m) [mito] ⇌ Arginine(m) [mito] + Citrulline(c) [cyto] + H+(PG)(c) [cyto]. Mitochondrial Carrier (MC) TCDB:2.A.29.19.1, no gene assigned.
- Ornithine(c) [cyto] + Arginine(m) [mito] + H+(PG)(m) [mito] ⇌ Ornithine(m) [mito] + Arginine(c) [cyto] + H+(PG)(c) [cyto]. Mitochondrial Carrier (MC) TCDB:2.A.29.19.1, no gene assigned.
- Histidine(c) [cyto] + Arginine(m) [mito] + H+(PG)(m) [mito] ⇌ Histidine(m) [mito] + Arginine(c) [cyto] + H+(PG)(c) [cyto]. Mitochondrial Carrier (MC) TCDB:2.A.29.19.1, no gene assigned.
- Citrulline(c) [cyto] + Arginine(m) [mito] + H+(PG)(m) [mito] ⇌ Citrulline(m) [mito] + Arginine(c) [cyto] + H+(PG)(c) [cyto]. Mitochondrial Carrier (MC) TCDB:2.A.29.19.1, no gene assigned.
- Ornithine(c) [cyto] + Histidine(m) [mito] + H+(PG)(m) [mito] ⇌ Ornithine(m) [mito] + Histidine(c) [cyto] + H+(PG)(c) [cyto]. Mitochondrial Carrier (MC) TCDB:2.A.29.19.1, no gene assigned.
- Citrulline(c) [cyto] + Ornithine(m) [mito] ⇌ Citrulline(m) [mito] + Ornithine(c) [cyto]. Mitochondrial Carrier (MC) TCDB:2.A.29.19.1, no gene assigned.
- Histidine(c) [cyto] + Ornithine(m) [mito] + H+(PG)(m) [mito] ⇌ Histidine(m) [mito] + Ornithine(c) [cyto] + H+(PG)(c) [cyto]. Mitochondrial Carrier (MC) TCDB:2.A.29.19.1, no gene assigned.
- Citrulline(c) [cyto] + Ornithine(m) [mito] + H+(PG)(m) [mito] ⇌ Citrulline(m) [mito] + Ornithine(c) [cyto] + H+(PG)(c) [cyto]. Mitochondrial Carrier (Mc) Tcdb:2.A.29.19.1, no gene assigned.
- Histidine(c) [cyto] + Citrulline(m) [mito] + H+(PG)(m) [mito] ⇌ Histidine(m) [mito] + Citrulline(c) [cyto] + H+(PG)(c) [cyto]. Mitochondrial Carrier (MC) TCDB:2.A.29.19.1, no gene assigned.
- Citrulline(c) [cyto] + Histidine(m) [mito] + H+(PG)(m) [mito] ⇌ Citrulline(m) [mito] + Histidine(c) [cyto] + H+(PG)(c) [cyto]. Mitochondrial Carrier (MC) TCDB:2.A.29.19.1, no gene assigned.
- Histidine(c) [cyto] + H+(PG)(m) [mito] ⇌ Histidine(m) [mito] + H+(PG)(c) [cyto]. Mitochondrial Carrier (MC) TCDB:2.A.29.19.1, no gene assigned.
- Isocitrate(m) [mito] + Oxalate(c) [cyto] ⇌ Isocitrate(c) [cyto] + Oxalate(m) [mito]. Mitochondrial Carrier (MC) TCDB:2.A.29.7.2, no gene assigned.
- cis-Aconitate(m) [mito] + Oxalate(c) [cyto] ⇌ cis-Aconitate(c) [cyto] + Oxalate(m) [mito]. Mitochondrial Carrier (MC) TCDB:2.A.29.7.2, no gene assigned.
- Citrate(m) [mito] + cis-Aconitate(c) [cyto] ⇌ Citrate(c) [cyto] + cis-Aconitate(m) [mito]. Mitochondrial Carrier (MC) TCDB:2.A.29.7.2, no gene assigned.
- Isocitrate(m) [mito] + cis-Aconitate(c) [cyto] ⇌ Isocitrate(c) [cyto] + cis-Aconitate(m) [mito]. Mitochondrial Carrier (MC) TCDB:2.A.29.7.2, no gene assigned.
- Isocitrate(m) [mito] + PEP(c) [cyto] ⇌ Isocitrate(c) [cyto] + PEP(m) [mito]. Mitochondrial Carrier (MC) TCDB:2.A.29.7.2, no gene assigned.
- cis-Aconitate(m) [mito] + PEP(c) [cyto] ⇌ cis-Aconitate(c) [cyto] + PEP(m) [mito]. Mitochondrial Carrier (MC) TCDB:2.A.29.7.2, no gene assigned.
- cis-Aconitate(m) [mito] + Malate(c) [cyto] ⇌ cis-Aconitate(c) [cyto] + Malate(m) [mito]. Mitochondrial Carrier (MC) TCDB:2.A.29.7.2, no gene assigned.
- Fumarate(c) [cyto] + Malate(m) [mito] ⇌ Fumarate(m) [mito] + Malate(c) [cyto]. Mitochondrial Carrier (MC) TCDB:2.A.29.2.2, no gene assigned.
- Malonate(c) [cyto] + Sulfite(m) [mito] ⇌ Malonate(m) [mito] + Sulfite(c) [cyto]. Mitochondrial Carrier (MC) TCDB:2.A.29.2.2, no gene assigned.
- Malonate(c) [cyto] + Sulfate(m) [mito] ⇌ Malonate(m) [mito] + Sulfate(c) [cyto]. Mitochondrial Carrier (MC) TCDB:2.A.29.2.2, no gene assigned.
- Putrescine(m) [mito] ⇌ Putrescine(c) [cyto]. Active transport, no gene assigned.
- Proline(c) [cyto] + Glutamate(m) [mito] ⇌ Proline(m) [mito] + Glutamate(c) [cyto]. Facilitated diffusion, no gene assigned.
- Thymine(c) [cyto] → Thymine(m) [mito]. Postulated transport reaction, no gene assigned.
- 3PG(m) [mito] → 3PG(c) [cyto]. Postulated transport reaction, no gene assigned.
- Acetone(m) [mito] ⇌ Acetone(s) [ext]. Free Diffusion, no gene assigned.
- HCO3-(c) [cyto] ⇌ HCO3-(m) [mito]. Free diffusion, no gene assigned.
- dGMP(m) [mito] → dGMP(c) [cyto]. Facilitated diffusion, no gene assigned.
- Folate(c) [cyto] → Folate(m) [mito]. Facilitated diffusion, no gene assigned.
- Pantetheine(m) [mito] ⇌ Pantetheine(c) [cyto]. Facilitated diffusion, no gene assigned.
- Dihydrothymine(c) [cyto] ⇌ Dihydrothymine(m) [mito]. Facilitated diffusion, no gene assigned.
- 5beta-Cholestane-3alpha,7alpha,26-triol(m) [mito] ⇌ 5beta-Cholestane-3alpha,7alpha,26-triol(c) [cyto]. Postulated transport reaction, no gene assigned.
- Tyrosine(c) [cyto] → Tyrosine(m) [mito]. Vesicular transport, no gene assigned.
- dTMP(c) [cyto] ⇌ dTMP(m) [mito]. Facilitated diffusion, no gene assigned.
- 4alpha-Methylzymosterol(r) + 2 H2O(r) ⇌ Zymosterol(r) + CO2(r) in the golErMi. Biosynthesis of Steroids Enzyme Catalyzed, no gene assigned.
- Serine(c) [cyto] → Serine(m) [mito]. Transport reaction, no gene assigned.
- Cysteine(c) [cyto] → Cysteine(m) [mito]. Transport reaction, no gene assigned.
- mitoThioredoxin(c) [cyto] → mitoThioredoxin(m) [mito]. Active transport, no gene assigned.
- Pyruvate(m) [mito] + Acetoacetate(c) [cyto] ⇌ Pyruvate(c) [cyto] + Acetoacetate(m) [mito]. Active transport, no gene assigned.
- Oleoyl-CoA(c) [cyto] ⇌ Oleoyl-CoA(m) [mito]. Postulated transport reaction, no gene assigned.
- palmitoleoyl-CoA(c) [cyto] ⇌ palmitoleoyl-CoA(m) [mito]. Postulated transport reaction, no gene assigned.
- dGDP(c) [cyto] + ADP(m) [mito] → dGDP(m) [mito] + ADP(c) [cyto]. Mitochondrial Carrier (MC) TCDB:2.A.29.16.1, no gene assigned.
- sn-Glycerol-3P(c) [cyto] + Pi(m) [mito] → sn-Glycerol-3P(m) [mito] + Pi(c) [cyto]. Major Facilitator(MFS) TCDB:2.A.1.4.7, no gene assigned.
- 2-Aminoadipate_6-semialdehyde(c) [cyto] + L-2-Aminoadipate(m) [mito] ⇌ 2-Aminoadipate_6-semialdehyde(m) [mito] + L-2-Aminoadipate(c) [cyto]. Postulated transport reaction, no gene assigned.
- L-Carnitine(c) [cyto] + Malonyl-Carnitin(m) [mito] ⇌ L-Carnitine(m) [mito] + Malonyl-Carnitin(c) [cyto]. Facilitated Diffusion, no gene assigned.
- L-Carnitine(m) [mito] + L-Octanoylcarnitine(c) [cyto] → L-Carnitine(c) [cyto] + L-Octanoylcarnitine(m) [mito]. Mitochondrial Carrier (Mc) Tcdb:2.A.29.8.3, no gene assigned.
- L-Carnitine(c) [cyto] + Arachidonyl-Carnitine(p) [peroxy] → L-Carnitine(p) [peroxy] + Arachidonyl-Carnitine(c) [cyto]. Facilitated diffusion, no gene assigned.
- L-Carnitine(m) [mito] + O-Propanoylcarnitine(c) [cyto] → L-Carnitine(c) [cyto] + O-Propanoylcarnitine(m) [mito]. Mitochondrial Carrier (Mc) Tcdb:2.A.29.8.3, no gene assigned.
- L-Carnitine(m) [mito] + O-Butanoylcarnitine(c) [cyto] → L-Carnitine(c) [cyto] + O-Butanoylcarnitine(m) [mito]. Mitochondrial Carrier (Mc) Tcdb:2.A.29.8.3, no gene assigned.